LIPA-CORESYN-PWY, LPSSYN-PWY in an organism or community that the file does not name
Subsystem of Generated from BioCyc Pathway/Genome Database (bernardnguyen/RetSynth), a genome-scale metabolic model of an organism or community that the file does not name. It holds 10 reactions and 10 genes.

reaction | equation | compartment | EC | gene rule | PMID
heptosyltransferase I (LPS core synthesis) | alpha-D-Kdo-(2->4)-alpha-D-Kdo-(2->6)-lipid A + ADP-L-glycero-beta-D-manno-heptose -> heptosyl-Kdo2-lipid A + ADP + H+ | CCO-CYTOSOL | 2.4.-.- | b3621 | -
heptosyltransferase II (LPS core synthesis) | heptosyl-Kdo2-lipid A + ADP-L-glycero-beta-D-manno-heptose -> H+ + (heptosyl)2-Kdo2-lipid A + ADP | CCO-CYTOSOL | 2.-.-.- | b3620 | -
RXN0-5120 | UDP-alpha-D-glucose + (heptosyl)2-Kdo2-lipid A -> H+ + glucosyl-(heptosyl)2-Kdo2-lipid A + UDP | CCO-CYTOSOL | 2.4.1.- | b3631 | -
RXN0-5121 | glucosyl-(heptosyl)2-Kdo2-lipid A + ATP -> H+ + glucosyl-(heptosyl)2-Kdo2-lipid A-phosphate + ADP | CCO-CYTOSOL | 2.7.1.- | b3630 | -
RXN0-5122 | glucosyl-(heptosyl)2-Kdo2-lipid A-phosphate + ADP-L-glycero-beta-D-manno-heptose -> H+ + glucosyl-(heptosyl)3-Kdo2-lipid A-phosphate + ADP | CCO-CYTOSOL | 2.4.-.- | b3632 | -
RXN0-5123 | glucosyl-(heptosyl)3-Kdo2-lipid A-phosphate + ATP -> H+ + glucosyl-(heptosyl)3-Kdo2-lipid A-bisphosphate + ADP | CCO-CYTOSOL | 2.7.1.- | b3625 | -
RXN0-5124 | UDP-alpha-D-galactose + glucosyl-(heptosyl)3-Kdo2-lipid A-bisphosphate -> H+ + galactosyl-glucosyl-(heptosyl)3-Kdo2-lipid A-bisphosphate + UDP | CCO-CYTOSOL | 2.4.1.44 | b3628 | -
RXN0-5125 | UDP-alpha-D-glucose + galactosyl-glucosyl-(heptosyl)3-Kdo2-lipid A-bisphosphate -> H+ + galactosyl-(glucosyl)2-(heptosyl)3-Kdo2-lipid A-bisphosphate + UDP | CCO-CYTOSOL | 2.4.1.73 | b3627 | -
RXN0-5126 | UDP-alpha-D-glucose + galactosyl-(glucosyl)2-(heptosyl)3-Kdo2-lipid A-bisphosphate -> H+ + galactosyl-(glucosyl)3-(heptosyl)3-Kdo2-lipid A-bisphosphate + UDP | CCO-CYTOSOL | 2.4.1.58 | b3626 | -
RXN0-5127 | galactosyl-(glucosyl)3-(heptosyl)3-Kdo2-lipid A-bisphosphate + ADP-L-glycero-beta-D-manno-heptose -> H+ + lipid A-core + ADP | CCO-CYTOSOL | 2.4.-.- | b3623 | -

Genes: b3630, b3628, b3623, b3631, b3625, b3626, b3621, b3620, b3632, b3627